Pyrimidine metabolism in Aeromonas schubertii
Subsystem of KBase model GCF_001447335.1, a genome-scale metabolic model of Aeromonas schubertii. It holds 61 reactions and 43 genes.
The model file names no subsystems; reactions are grouped by the subsystem or pathway that their identifiers have in BiGG, VMH, KEGG or MetaCyc, so a group may be only a fragment of its pathway.

1. ATP:CMP phosphotransferase, EC 2.7.4.14, 2.7.4.25
   ATP + CMP + H+ <=> ADP + CDP  (cytosol)
   Genes: WL1483_RS08750

2. 2'-Deoxycytidine diphosphate:oxidized-thioredoxin 2'-oxidoreductase, EC 1.17.4.1
   CDP + trdrd => H2O + dCDP + trdox  (cytosol)
   Genes: WL1483_RS11670 or WL1483_RS11665

3. ATP:dCDP phosphotransferase, EC 2.7.4.6
   ATP + dCDP <=> ADP + dCTP  (cytosol)
   Genes: WL1483_RS08000

4. dCTP:cytidine 5'-phosphotransferase, EC 2.7.1.48
   dCTP + Cytidine <=> CMP + H+ + dCDP  (cytosol)
   Genes: WL1483_RS10595

5. ATP:dCMP phosphotransferase, EC 2.7.4.14, 2.7.4.25
   ATP + H+ + dCMP <=> ADP + dCDP  (cytosol)
   Genes: WL1483_RS08750

6. dCTP:uridine 5'-phosphotransferase, EC 2.7.1.48
   Uridine + dCTP <=> H+ + UMP + dCDP  (cytosol)
   Genes: WL1483_RS10595

7. dATP:uridine 5'-phosphotransferase, EC 2.7.1.48
   dATP + Uridine <=> H+ + UMP + dADP  (cytosol)
   Genes: WL1483_RS10595

8. UDP-glucose glucophosphohydrolase, EC 3.6.1.45, 3.6.1.8, 3.6.1.9
   H2O + UDP-glucose <=> 2 H+ + Glucose-1-phosphate + UMP  (cytosol)
   Genes: WL1483_RS16260

9. dTTP:uridine 5'-phosphotransferase, EC 2.7.1.48
   Uridine + TTP <=> H+ + UMP + dTDP  (cytosol)
   Genes: WL1483_RS10595

10. Uridine 5'-monophosphate phosphohydrolase, EC 3.1.3.5
   H2O + UMP => Phosphate + Uridine  (cytosol)
   Genes: WL1483_RS03120 and WL1483_RS16260 and WL1483_RS10530

11. UTP:uridine 5'-phosphotransferase, EC 2.7.1.48
   UTP + Uridine <=> UDP + H+ + UMP  (cytosol)
   Genes: WL1483_RS10595

12. dGTP:uridine 5'-phosphotransferase, EC 2.7.1.48
   dGTP + Uridine <=> H+ + UMP + dGDP  (cytosol)
   Genes: WL1483_RS10595

13. GTP:uridine 5'-phosphotransferase, EC 2.7.1.48
   GTP + Uridine <=> GDP + H+ + UMP  (cytosol)
   Genes: WL1483_RS10595

14. ATP:uridine 5'-phosphotransferase, EC 2.7.1.48
   ATP + Uridine <=> ADP + H+ + UMP  (cytosol)
   Genes: WL1483_RS10595

15. dUTP:uridine 5'-phosphotransferase, EC 2.7.1.48
   Uridine + dUTP <=> H+ + UMP + dUDP  (cytosol)
   Genes: WL1483_RS10595

16. ITP:uridine 5'-phosphotransferase, EC 2.7.1.48
   ITP + Uridine <=> H+ + IDP + UMP  (cytosol)
   Genes: WL1483_RS10595

17. ITP:cytidine 5'-phosphotransferase, EC 2.7.1.48
   ITP + Cytidine <=> CMP + H+ + IDP  (cytosol)
   Genes: WL1483_RS08750

18. dUTP:cytidine 5'-phosphotransferase, EC 2.7.1.48
   dUTP + Cytidine <=> CMP + H+ + dUDP  (cytosol)
   Genes: WL1483_RS10595

19. ATP:dUDP phosphotransferase, EC 2.7.4.6
   ATP + dUDP <=> ADP + dUTP  (cytosol)
   Genes: WL1483_RS08000

20. dUTP nucleotidohydrolase, EC 3.6.1.19, 3.6.1.23
   H2O + dUTP => PPi + 2 H+ + dUMP  (cytosol)
   Genes: WL1483_RS21250

21. ATP:deoxyuridine 5'-phosphotransferase, EC 2.7.1.21
   ATP + Deoxyuridine <=> ADP + H+ + dUMP  (cytosol)
   Genes: WL1483_RS08820

22. 2'-Deoxyuridine 5'-monophosphate phosphohydrolase, EC 3.1.3.5
   H2O + dUMP => Phosphate + Deoxyuridine  (cytosol)
   Genes: (WL1483_RS03120 and WL1483_RS16260 and WL1483_RS10530) or WL1483_RS03190

23. deoxyuridine:orthophosphate 2-deoxy-D-ribosyltransferase, EC 2.4.2.1, 2.4.2.23, 2.4.2.3
   Phosphate + Deoxyuridine <=> Uracil + deoxyribose-1-phosphate  (cytosol)
   Genes: WL1483_RS14875 and WL1483_RS19900 and WL1483_RS18075

24. uracil hydro-lyase (adding D-ribose 5-phosphate;pseudouridine-5'-phosphate-forming), EC 3.2.-.-, 4.2.1.70
   Uracil + ribose-5-phosphate => H2O + Pseudouridine 5'-phosphate  (cytosol)
   Genes: (WL1483_RS03795 and WL1483_RS12255) or (WL1483_RS04825 and WL1483_RS08225 and WL1483_RS08590 and WL1483_RS17925 and WL1483_RS19175 and WL1483_RS10625 and WL1483_RS08650)

25. UMP:diphosphate phospho-alpha-D-ribosyltransferase, EC 2.4.2.9
   Uracil + PRPP => PPi + H+ + UMP  (cytosol)
   Genes: WL1483_RS13620

26. Uridine:phosphate alpha-D-ribosyltransferase, EC 2.4.2.2, 2.4.2.3
   Phosphate + Uridine <=> Uracil + Ribose 1-phosphate  (cytosol)
   Genes: WL1483_RS07455

27. thymidine:phosphate deoxy-alpha-D-ribosyltransferase, EC 2.4.2.2, 2.4.2.4
   Phosphate + Thymidine <=> Thymine + deoxyribose-1-phosphate  (cytosol)
   Genes: WL1483_RS18085

28. 5,10-Methylenetetrahydrofolate:dUMP C-methyltransferase, EC 2.1.1.45
   5-10-Methylenetetrahydrofolate + dUMP => dTMP + Dihydrofolate  (cytosol)
   Genes: WL1483_RS01880

29. Thymidylate 5'-phosphohydrolase, EC 3.1.3.35, 3.1.3.5
   H2O + dTMP => Phosphate + Thymidine  (cytosol)
   Genes: WL1483_RS03120 and WL1483_RS16260 and WL1483_RS10530

30. ATP:thymidine 5'-phosphotransferase, EC 2.7.1.21
   ATP + Thymidine <=> ADP + H+ + dTMP  (cytosol)
   Genes: WL1483_RS08820

31. ATP:dTMP phosphotransferase, EC 2.7.4.12, 2.7.4.13, 2.7.4.9
   ATP + H+ + dTMP <=> ADP + dTDP  (cytosol)
   Genes: WL1483_RS10690

32. dTTP:cytidine 5'-phosphotransferase, EC 2.7.1.48
   TTP + Cytidine <=> CMP + H+ + dTDP  (cytosol)
   Genes: WL1483_RS10595

33. ATP:dTDP phosphotransferase, EC 2.7.4.6
   ATP + dTDP <=> ADP + TTP  (cytosol)
   Genes: WL1483_RS08000

34. dGTP:cytidine 5'-phosphotransferase, EC 2.7.1.48
   dGTP + Cytidine <=> CMP + H+ + dGDP  (cytosol)
   Genes: WL1483_RS10595

35. dATP:cytidine 5'-phosphotransferase, EC 2.7.1.48
   dATP + Cytidine <=> CMP + H+ + dADP  (cytosol)
   Genes: WL1483_RS10595

36. dCTP aminohydrolase, EC 3.5.4.13
   H2O + H+ + dCTP => NH3 + dUTP  (cytosol)
   Genes: WL1483_RS10600

37. NADPH:oxidized-thioredoxin oxidoreductase, EC 1.6.4.5, 1.8.1.9
   NADPH + H+ + trdox <=> NADP + trdrd  (cytosol)
   Genes: WL1483_RS12280

38. 2'-Deoxyuridine 5'-triphosphate:oxydized-thioredoxin 2'-oxidoreductase, EC 1.17.4.2
   CTP + trdrd => H2O + dCTP + trdox  (cytosol)
   Genes: WL1483_RS16305

39. 2'-Deoxyuridine 5'-triphosphate:oxydized-thioredoxin 2'-oxidoreductase, EC 1.17.4.2
   UTP + trdrd => H2O + dUTP + trdox  (cytosol)
   Genes: WL1483_RS16305

40. 2'-Deoxyuridine 5'-diphosphate:oxidized-thioredoxin 2'-oxidoreductase, EC 1.17.4.1
   UDP + trdrd => H2O + dUDP + trdox  (cytosol)
   Genes: WL1483_RS11670 or WL1483_RS11665

41. ATP:CDP phosphotransferase, EC 2.7.4.6
   ATP + CDP <=> ADP + CTP  (cytosol)
   Genes: WL1483_RS08000

42. UTP:ammonia ligase(ADP-forming), EC 6.3.4.2
   ATP + NH3 + UTP <=> ADP + Phosphate + CTP + 2 H+  (cytosol)
   Genes: WL1483_RS04295

43. CTP aminohydrolase, EC 3.5.4.13
   H2O + CTP + H+ => NH3 + UTP  (cytosol)
   Genes: WL1483_RS10600

44. UTP:L-glutamine amido-ligase (ADP-forming), EC 6.3.4.2
   H2O + ATP + L-Glutamine + UTP => ADP + Phosphate + L-Glutamate + CTP + 2 H+  (cytosol)
   Genes: WL1483_RS04295

45. UTP:cytidine 5'-phosphotransferase, EC 2.7.1.48
   UTP + Cytidine <=> UDP + CMP + H+  (cytosol)
   Genes: WL1483_RS10595

46. ATP:UDP phosphotransferase, EC 2.7.4.6
   ATP + UDP <=> ADP + UTP  (cytosol)
   Genes: WL1483_RS08000

47. 2'-Deoxycytidine 5'-monophosphate phosphohydrolase, EC 3.1.3.-, 3.1.3.5
   H2O + dCMP => Phosphate + Deoxycytidine  (cytosol)
   Genes: WL1483_RS03120 and WL1483_RS10530 and WL1483_RS16260

48. Deoxycytidine aminohydrolase, EC 3.5.4.14, 3.5.4.5
   H2O + H+ + Deoxycytidine => NH3 + Deoxyuridine  (cytosol)
   Genes: WL1483_RS11230

49. Cytosine aminohydrolase, EC 3.5.4.1
   H2O + H+ + Cytosine => NH3 + Uracil  (cytosol)
   Genes: WL1483_RS20625

50. Orotidine-5'-phosphate:diphosphate phospho-alpha-D-ribosyl-transferase, EC 2.4.2.10
   PRPP + Orotate => PPi + H+ + Orotidylic acid  (cytosol)
   Genes: WL1483_RS21340

51. orotidine-5'-phosphate carboxy-lyase (UMP-forming), EC 4.1.1.23
   H+ + Orotidylic acid => CO2 + UMP  (cytosol)
   Genes: WL1483_RS08775

52. (S)-Dihydroorotate amidohydrolase, EC 3.5.2.3
   H2O + S-Dihydroorotate <=> H+ + N-Carbamoyl-L-aspartate  (cytosol)
   Genes: WL1483_RS10280 and WL1483_RS15360

53. 2',3'-Cyclic CMP 3'-nucleotidohydrolase, EC 3.1.4.16
   H2O + 2',3'-Cyclic CMP => H+ + 3'-CMP  (cytosol)
   Genes: WL1483_RS19290

54. Cytidine-5'-monophosphate phosphohydrolase, EC 3.1.3.5, 3.1.3.91
   H2O + CMP => Phosphate + Cytidine  (cytosol)
   Genes: WL1483_RS03120 and WL1483_RS10530 and WL1483_RS16260

55. GTP:cytidine 5'-phosphotransferase, EC 2.7.1.-, 2.7.1.48
   GTP + Cytidine <=> GDP + CMP + H+  (cytosol)
   Genes: WL1483_RS10595

56. ATP:cytidine 5'-phosphotransferase, EC 2.7.1.-, 2.7.1.213, 2.7.1.48
   ATP + Cytidine <=> ADP + CMP + H+  (cytosol)
   Genes: WL1483_RS10595

57. Cytidine aminohydrolase, EC 3.5.4.5
   H2O + H+ + Cytidine => NH3 + Uridine  (cytosol)
   Genes: WL1483_RS11230

58. 2',3'-Cyclic UMP 3'-nucleotidohydrolase, EC 3.1.4.16
   H2O + 2',3'-Cyclic UMP => H+ + 3'-UMP  (cytosol)
   Genes: WL1483_RS19290

59. 5-Methylcytosine aminohydrolase, EC 3.5.4.1
   H2O + H+ + 5-Methylcytosine => NH3 + Thymine  (cytosol)
   Genes: WL1483_RS20625

60. hydrogen-carbonate:L-glutamine amido-ligase (ADP-forming, carbamate-phosphorylating), EC 6.3.5.5
   H2O + 2 ATP + L-Glutamine + H2CO3 => 2 ADP + Phosphate + L-Glutamate + 2 H+ + Carbamoylphosphate  (cytosol)
   Genes: WL1483_RS06550 and WL1483_RS06555

61. Carbamoyl-phosphate:L-aspartate carbamoyltransferase, EC 2.1.3.2
   L-Aspartate + Carbamoylphosphate => Phosphate + H+ + N-Carbamoyl-L-aspartate  (cytosol)
   Genes: WL1483_RS02450 or WL1483_RS02445